One subsystem of 59610.0 (lanl/friendlyNets), a genome-scale metabolic model of Desulforamulus reducens: 10 reactions and 9 genes.
The model file names no subsystems; reactions are grouped by the subsystem or pathway that their identifiers have in BiGG, VMH, KEGG or MetaCyc, so a group may be only a fragment of its pathway.

- D-Ribose + ATP -> ADP + H+ + ribose-5-phosphate in the cytosol. ATP:D-ribose 5-phosphotransferase (EC 2.7.1.15), encoded by ABO51036.1.
- ribose-5-phosphate <-> D-Ribulose5-phosphate in the cytosol. D-ribose-5-phosphate aldose-ketose-isomerase (EC 5.3.1.6), encoded by ABO51665.1.
- D-Ribulose5-phosphate <-> D-Xylulose5-phosphate in the cytosol. D-Ribulose-5-phosphate 3-epimerase (EC 5.1.3.1), encoded by ABO50243.1.
- Glyceraldehyde3-phosphate + Sedoheptulose7-phosphate <-> ribose-5-phosphate + D-Xylulose5-phosphate in the cytosol. Sedoheptulose-7-phosphate:D-glyceraldehyde-3-phosphate glycolaldehyde transferase (EC 2.2.1.1), encoded by ABO51576.1 or ABO51577.1.
- ATP + ribose-5-phosphate <-> AMP + H+ + PRPP in the cytosol. ATP:D-ribose-5-phosphate diphosphotransferase (EC 2.7.6.1), encoded by ABO48650.1.
- Ribose 1-phosphate <-> ribose-5-phosphate in the cytosol. D-Ribose 1,5-phosphomutase (EC 5.4.2.2, 5.4.2.7), encoded by ABO49635.1.
- deoxyribose-1-phosphate <-> deoxyribose-5-phosphate in the cytosol. 2-Deoxy-D-ribose 1-phosphate 1,5-phosphomutase (EC 5.4.2.7), encoded by ABO49635.1.
- deoxyribose-5-phosphate <-> Acetaldehyde + Glyceraldehyde3-phosphate in the cytosol. 2-deoxy-D-ribose-5-phosphate acetaldehyde-lyase (D-glyceraldehyde-3-phosphate-forming) (EC 4.1.2.4), encoded by ABO49663.1.
- Sedoheptulose7-phosphate + Glyceraldehyde3-phosphate <-> D-fructose-6-phosphate + D-Erythrose4-phosphate in the cytosol. sedoheptulose-7-phosphate:D-glyceraldehyde-3-phosphate glyceronetransferase (EC 2.2.1.2), encoded by ABO51677.1.
- ADP + H+ + deoxyribose-5-phosphate <-> Thyminose + ATP in the cytosol. Deoxyribokinase (EC 2.7.1.15), encoded by ABO51036.1.

Genes: ABO51665.1, ABO51036.1, ABO50243.1, ABO51677.1, ABO49635.1, ABO49663.1, ABO48650.1, ABO51576.1, ABO51577.1

Subsystem: Pentose phosphate pathway